One subsystem of EMBL GEMs Mycoplasma californicum ST 6, a genome-scale metabolic model of Mycoplasma californicum ST 6: 59 reactions and 15 genes.
The model file names no subsystems; reactions are grouped by the subsystem or pathway that their identifiers have in BiGG, VMH, KEGG or MetaCyc, so a group may be only a fragment of its pathway.

1. Adenylate kinase, EC 2.7.4.3
   AMP + ATP <=> 2 ADP  (cytosol)
   Genes: WP_038561492.1

2. Adentylate kinase (GTP), EC 2.7.4.4
   AMP + GTP <=> ADP + GDP  (cytosol)
   Genes: WP_038561492.1

3. Adentylate kinase (ITP)
   AMP + ITP <=> ADP + IDP  (cytosol)
   Genes: WP_038561492.1

4. AMP nucleosidase, EC 3.2.2.4
   AMP + H2O => Adenine + Alpha-D-Ribose 5-phosphate  (cytosol)

5. Adenine phosphoribosyltransferase, EC 2.4.2.8
   Adenine + 5-Phospho-alpha-D-ribose 1-diphosphate => AMP + Diphosphate  (cytosol)
   Genes: WP_038562320.1

6. Purine-nucleoside phosphorylase (Adenosine), EC 2.4.2.1
   Adenosine + Phosphate <=> Adenine + Alpha-D-Ribose 1-phosphate  (cytosol)
   Genes: WP_038562012.1

7. Purine-nucleoside phosphorylase (Deoxyadenosine), EC 2.4.2.1
   Deoxyadenosine + Phosphate <=> 2-Deoxy-D-ribose 1-phosphate + Adenine  (cytosol)
   Genes: WP_038562012.1

8. Deoxyuridine phosphorylase, EC 2.4.2.4
   Deoxyuridine + Phosphate <=> 2-Deoxy-D-ribose 1-phosphate + Uracil  (cytosol)
   Genes: WP_038562012.1 or WP_038562015.1

9. Purine-nucleoside phosphorylase (Deoxyguanosine), EC 2.4.2.4
   Deoxyguanosine + Phosphate <=> 2-Deoxy-D-ribose 1-phosphate + Guanine  (cytosol)
   Genes: WP_038562012.1

10. Purine-nucleoside phosphorylase (Deoxyinosine), EC 2.4.2.4
   Deoxyinosine + Phosphate <=> 2-Deoxy-D-ribose 1-phosphate + Hypoxanthine  (cytosol)
   Genes: WP_038562012.1

11. Thymidine phosphorylase, EC 2.4.2.4
   Phosphate + Thymidine <=> 2-Deoxy-D-ribose 1-phosphate + Thymine  (cytosol)
   Genes: WP_038562015.1

12. Hypoxanthine phosphoribosyltransferase (Hypoxanthine), EC 2.4.2.8
   Hypoxanthine + 5-Phospho-alpha-D-ribose 1-diphosphate => IMP + Diphosphate  (cytosol)
   Genes: WP_038562086.1

13. 5'-nucleotidase (IMP), EC 3.1.3.5
   H2O + IMP => Inosine + Phosphate  (cytosol)
   Genes: WP_051604601.1

14. Purine-nucleoside phosphorylase (Inosine), EC 2.4.2.15
   Inosine + Phosphate <=> Hypoxanthine + Alpha-D-Ribose 1-phosphate  (cytosol)
   Genes: WP_038562012.1

15. Purine-nucleoside phosphorylase (Guanosine), EC 2.4.2.15
   Guanosine + Phosphate <=> Guanine + Alpha-D-Ribose 1-phosphate  (cytosol)
   Genes: WP_038562012.1

16. Guanine phosphoribosyltransferase, EC 2.4.2.8
   Guanine + 5-Phospho-alpha-D-ribose 1-diphosphate => GMP + Diphosphate  (cytosol)
   Genes: WP_038562086.1 or WP_038562320.1

17. Guanylate kinase (GMP:ATP), EC 2.7.4.8
   ATP + GMP <=> ADP + GDP  (cytosol)
   Genes: WP_038561289.1

18. 5'-nucleotidase (GMP), EC 3.1.3.5
   GMP + H2O => Guanosine + Phosphate  (cytosol)
   Genes: WP_051604601.1

19. Purine-nucleoside phosphorylase (Xanthosine), EC 2.4.2.1
   Phosphate + Xanthosine <=> Alpha-D-Ribose 1-phosphate + Xanthine  (cytosol)
   Genes: WP_038562012.1

20. Pyrimidine-nucleoside phosphorylase (uracil), EC 2.4.2.3
   Phosphate + Uridine <=> Alpha-D-Ribose 1-phosphate + Uracil  (cytosol)
   Genes: WP_038562015.1

21. Uracil phosphoribosyltransferase, EC 2.4.2.9
   5-Phospho-alpha-D-ribose 1-diphosphate + Uracil => Diphosphate + UMP  (cytosol)
   Genes: WP_038561524.1

22. 5'-nucleotidase (UMP), EC 3.1.3.5
   H2O + UMP => Phosphate + Uridine  (cytosol)
   Genes: WP_051604601.1

23. UMP kinase, EC 2.7.4.4
   ATP + UMP <=> ADP + UDP  (cytosol)
   Genes: WP_038561066.1 or WP_038562225.1

24. CMP nucleosidase, EC 3.2.2.10
   CMP + H2O => Cytosine + Alpha-D-Ribose 5-phosphate  (cytosol)

25. Cytidylate kinase (CMP), EC 2.7.4.25
   ATP + CMP <=> ADP + CDP  (cytosol)
   Genes: WP_038562225.1

26. Cytidylate kinase (dCMP), EC 2.7.4.25
   ATP + DCMP <=> ADP + DCDP  (cytosol)
   Genes: WP_038562225.1

27. Nucleoside-diphosphate kinase (ATP:dCDP), EC 2.7.4.6
   ATP + DCDP <=> ADP + DCTP  (cytosol)

28. Deoxyadenylate kinase, EC 2.7.4.3
   ATP + DAMP <=> ADP + DADP  (cytosol)
   Genes: WP_038561492.1

29. Deoxyguanylate kinase (dGMP:ATP), EC 2.7.4.8
   ATP + DGMP <=> ADP + DGDP  (cytosol)
   Genes: WP_038561289.1

30. GTP amine hydrolysis (spontaneous)
   GTP + H+ + H2O => Ammonium + XTP  (cytosol)
   Genes: none (spontaneous)

31. Nucleoside triphosphate pyrophosphorylase (xtp), EC 3.6.1.66
   H2O + XTP => H+ + Diphosphate + Xanthosine 5'-phosphate  (cytosol)

32. 5'-nucleotidase (XMP), EC 3.1.3.5
   H2O + Xanthosine 5'-phosphate => Phosphate + Xanthosine  (cytosol)
   Genes: WP_051604601.1

33. Nucleoside-diphosphate kinase (ATP:UDP), EC 2.7.4.6
   ATP + UDP <=> ADP + UTP  (cytosol)

34. Nicotinate-nucleotide adenylyltransferase, EC 2.7.7.18
   ATP + H+ + Nicotinate D-ribonucleotide <=> Deamino-NAD+ + Diphosphate  (cytosol)
   Genes: WP_038562131.1

35. 5'-nucleotidase (UMP), EC 3.1.3.5
   H2O + UMP => Phosphate + Uridine  (periplasm)
   Genes: WP_051604601.1

36. 5'-nucleotidase (dCMP), EC 3.1.3.89
   DCMP + H2O => Deoxycytidine + Phosphate  (cytosol)
   Genes: WP_051604601.1

37. Deoxycytidine deaminase, EC 3.5.4.5
   Deoxycytidine + H+ + H2O => Deoxyuridine + Ammonium  (cytosol)
   Genes: WP_038562203.1

38. 5'-nucleotidase (CMP), EC 3.1.3.91
   CMP + H2O => Cytidine + Phosphate  (cytosol)
   Genes: WP_051604601.1

39. Cytidine deaminase, EC 3.5.4.5
   Cytidine + H+ + H2O => Ammonium + Uridine  (cytosol)
   Genes: WP_038562203.1

40. 5'-nucleotidase (dAMP), EC 3.1.3.89
   DAMP + H2O => Deoxyadenosine + Phosphate  (cytosol)
   Genes: WP_051604601.1

41. Deoxyadenosine deaminase, EC 3.5.4.4
   Deoxyadenosine + H+ + H2O => Deoxyinosine + Ammonium  (cytosol)

42. 5'-nucleotidase (AMP), EC 3.1.3.5
   AMP + H2O => Adenosine + Phosphate  (cytosol)
   Genes: WP_051604601.1

43. Adenosine kinase, EC 2.7.1.74
   Adenosine + ATP => ADP + AMP + H+  (cytosol)
   Genes: WP_038561492.1

44. 5'-nucleotidase (dGMP), EC 3.1.3.89
   DGMP + H2O => Deoxyguanosine + Phosphate  (cytosol)
   Genes: WP_051604601.1

45. Nucleoside-triphosphatase (ITP), EC 3.6.1.5
   H2O + ITP => H+ + IDP + Phosphate  (cytosol)
   Genes: WP_038561298.1

46. Nucleoside-triphosphatase (GTP), EC 3.6.5.6
   GTP + H2O => GDP + H+ + Phosphate  (cytosol)
   Genes: WP_038561298.1

47. Nucleoside-triphosphatase (CTP), EC 3.6.1.5
   CTP + H2O => CDP + H+ + Phosphate  (cytosol)
   Genes: WP_038561298.1

48. Ribonucleoside-diphosphate reductase (UDP) (glutaredoxin)
   Glutaredoxin (reduced) + UDP => DUDP + Glutaredoxin (oxidized) + H2O  (cytosol)

49. Nucleoside-diphosphate kinase (ATP:dUDP), EC 2.7.4.6
   ATP + DUDP <=> ADP + DUTP  (cytosol)

50. DUTP diphosphatase, EC 3.6.1.23
   DUTP + H2O => DUMP + H+ + Diphosphate  (cytosol)

51. 5'-nucleotidase (dUMP), EC 3.1.3.89
   DUMP + H2O => Deoxyuridine + Phosphate  (cytosol)
   Genes: WP_051604601.1

52. Thymidylate synthase, EC 2.1.1.45
   DUMP + 5,10-Methylenetetrahydrofolate => 7,8-Dihydrofolate + DTMP  (cytosol)
   Genes: WP_038561367.1

53. DTMP kinase, EC 2.7.4.9
   ATP + DTMP <=> ADP + DTDP  (cytosol)
   Genes: WP_038562162.1

54. Nucleoside-diphosphate kinase (ATP:dTDP), EC 2.7.4.6
   ATP + DTDP <=> ADP + DTTP  (cytosol)

55. 5'-nucleotidase (dTMP), EC 3.1.3.89
   DTMP + H2O => Phosphate + Thymidine  (cytosol)
   Genes: WP_051604601.1

56. Uridylate kinase (dUMP), EC 2.7.4.9
   ATP + DUMP <=> ADP + DUDP  (cytosol)
   Genes: WP_038561066.1 or WP_038562162.1 or WP_038562225.1

57. Ribonucleoside triphosphate reductase  ATP, EC 1.17.4.2
   ATP + Reduced thioredoxin => DATP + H2O + Oxidized thioredoxin  (cytosol)

58. Ribonucleoside triphosphate reductase  GTP, EC 1.17.4.2
   GTP + Reduced thioredoxin => DGTP + H2O + Oxidized thioredoxin  (cytosol)

59. Ribonucleoside triphosphate reductase  CTP, EC 1.17.4.2
   CTP + Reduced thioredoxin => DCTP + H2O + Oxidized thioredoxin  (cytosol)

Genes: WP_038561492.1, WP_038562320.1, WP_038562203.1, WP_038562225.1, WP_038561289.1, WP_038562162.1, WP_038562012.1, WP_038562015.1, WP_038562086.1, WP_038562131.1, WP_051604601.1, WP_038561298.1, WP_038561367.1, WP_038561066.1, WP_038561524.1

Subsystem: Nucleotide Salvage Pathway